AGORA2 Helicobacter pylori GAM115Ai: Propanoate metabolism
Organism: Helicobacter pylori GAM115Ai
7 reactions and 10 genes.
Reactions are grouped by the subsystem they have in other AGORA2 strains.

1. ATP:branched-chain-fatty-acid 1-phosphotransferase
   ATP + H+ + Isobutyrate, 2-Methylpropanoate <-> 2-Methylpropanoyl phosphate + ADP  (cytoplasm)
   Genes: WP_001932934.1

2. (S)-Methylmalonyl-CoA hydrolase
   H2O + (S)-methylmalonyl-CoA(5-) <-> Methylmalonate + CoA + H+  (cytoplasm)
   Genes: HMPREF1397_RS09470

3. 3-Oxopropanoate:NADP+ oxidoreductase (decarboxylating, CoA-acetylating)
   CoA + 3-oxopropanoate + NADP+ <-> H+ + Malonyl-CoA + NADPH  (cytoplasm)
   Genes: HMPREF1397_RS09335 or WP_001933157.1

4. Malonyl CoA pyruvate carboxytransferase
   Malonyl-CoA + Pyruvate <-> Acetyl-CoA + Oxaloacetate  (cytoplasm)
   Genes: HMPREF1397_RS06040 or WP_001932500.1

5. S 2 Methyl 3 oxopropanoyl CoA pyruvate carboxyltransferase
   (S)-methylmalonyl-CoA(5-) + Pyruvate <-> Oxaloacetate + Propanoyl-CoA  (cytoplasm)
   Genes: HMPREF1397_RS06040 or WP_001932500.1

6. Phosphate acetyltransferase, EC 2.3.1.8
   phosphate + Propanoyl-CoA -> CoA + Propanoyl phosphate  (cytoplasm)
   Genes: HMPREF1397_RS03270 or WP_025452887.1

7. Propionate kinase, EC 2.7.2.1
   ADP + Propanoyl phosphate <-> ATP + Propionate  (cytoplasm)
   Genes: WP_025452888.1 or HMPREF1397_RS03275

Genes: WP_001932934.1, HMPREF1397_RS06040, WP_001932500.1, HMPREF1397_RS09470, HMPREF1397_RS09335, WP_001933157.1, WP_025452888.1, HMPREF1397_RS03275, HMPREF1397_RS03270, WP_025452887.1